Purine and pyrimidine metabolism in Lactiplantibacillus plantarum WCFS1
Subsystem of Koduru2022 - Lactobacillus plantarum WCFS1  (mifne/co-cultivation-metabolic-atlas), a genome-scale metabolic model of Lactiplantibacillus plantarum WCFS1. It holds 141 reactions and 77 genes.

- AMP + ATP <=> 2 ADP in the cytoplasm. adenylate kinase (EC 2.7.4.3), encoded by COBRAProtein59.
- AMP + Inorganic triphosphate <=> ADP + Diphosphate in the cytoplasm. adenylate kinase (Inorganic triphosphate) (EC 2.7.4.3), encoded by COBRAProtein59.
- Adenosine 5-phosphosulfate + ATP => ADP + H+ + 3-Phosphoadenylyl sulfate in the cytoplasm. adenylyl-sulfate kinase (EC 2.7.1.25), encoded by COBRAProtein65.
- 2 ATP + L-Glutamine + H2O + Bicarbonate => 2 ADP + Carbamoyl phosphate + L-Glutamate + 2 H+ + Phosphate in the cytoplasm. carbamoyl-phosphate synthase (glutamine-hydrolysing) (EC 6.3.5.5), encoded by (COBRAProtein144 or COBRAProtein143) and (COBRAProtein145 or COBRAProtein142) and COBRAProtein140 and COBRAProtein141.
- 2 ATP + Bicarbonate + Ammonium => 2 ADP + Carbamoyl phosphate + 2 H+ + Phosphate in the cytoplasm. carbamoyl-phosphate synthase, encoded by (COBRAProtein144 or COBRAProtein143) and (COBRAProtein145 or COBRAProtein142) and COBRAProtein140 and COBRAProtein141.
- Cytosine + H2O + H+ => Ammonium + Uracil in the cytoplasm. Cytosine deaminase (EC 3.5.4.1), encoded by COBRAProtein54.
- Deoxyuridine + Phosphate <=> 2-Deoxy-D-ribose 1-phosphate + Uracil in the cytoplasm. purine-nucleoside phosphatase (deoxyuridine) (EC 2.4.2.1, 2.4.2.2, 2.4.2.3), encoded by COBRAProtein284.
- 2-Deoxy-D-ribose 1-phosphate <=> 2-Deoxy-D-ribose 5-phosphate in the cytoplasm. phosphopentomutase (deoxyribose) (EC 5.4.2.7), no gene assigned.
- Deoxyadenosine + Phosphate <=> 2-Deoxy-D-ribose 1-phosphate + Adenine in the cytoplasm. purine-nucleoside phosphorylase (Deoxyadenosine) (EC 2.4.2.1), encoded by COBRAProtein284.
- Deoxyguanosine + Phosphate <=> 2-Deoxy-D-ribose 1-phosphate + Guanine in the cytoplasm. purine-nucleoside phosphorylase (Deoxyguanosine) (EC 2.4.2.1, 2.4.2.4), encoded by COBRAProtein284.
- Deoxyinosine + Phosphate <=> 2-Deoxy-D-ribose 1-phosphate + Hypoxanthine in the cytoplasm. purine-nucleoside phosphorylase (Deoxyinosine) (EC 2.4.2.1, 2.4.2.4), encoded by COBRAProtein284.
- Hypoxanthine + 5-Phospho-alpha-D-ribose 1-diphosphate => IMP + Diphosphate in the cytoplasm. hypoxanthine phosphoribosyltransferase (Hypoxanthine) (EC 2.4.2.8), encoded by COBRAProtein424.
- L-Aspartate + GTP + IMP => N6-(1,2-Dicarboxyethyl)-AMP + GDP + 2 H+ + Phosphate in the cytoplasm. adenylosuccinate synthetase (EC 6.3.4.4), encoded by COBRAProtein67.
- N6-(1,2-Dicarboxyethyl)-AMP => AMP + Fumarate in the cytoplasm. adenylosuccinate lyase, encoded by COBRAProtein66.
- (S)-Dihydroorotate + Fumarate <=> Orotate + Succinate in the cytoplasm. (S)-dihydroorotate:fumarate oxidoreductase, encoded by COBRAProtein263.
- (S)-Dihydroorotate + Nicotinamide adenine dinucleotide <=> H+ + Nicotinamide adenine dinucleotide - reduced + Orotate in the cytoplasm. dihydoorotic acid dehydrogenase (NAD), encoded by COBRAProtein263.
- Orotidine 5-phosphate + Diphosphate <=> Orotate + 5-Phospho-alpha-D-ribose 1-diphosphate in the cytoplasm. orotate phosphoribosyltransferase (EC 2.4.2.10), encoded by COBRAProtein586.
- (S)-Dihydroorotate + O2 <=> Hydrogen peroxide + Orotate in the cytoplasm. Dihydoorotic acid dehydrogenase, encoded by COBRAProtein263.
- Adenine + 5-Phospho-alpha-D-ribose 1-diphosphate => AMP + Diphosphate in the cytoplasm. adenine phosphoribosyltransferase (EC 2.4.2.7, 2.4.2.8), encoded by COBRAProtein64.
- L-Glutamine + H2O + 5-Phospho-alpha-D-ribose 1-diphosphate => L-Glutamate + Diphosphate + 5-Phospho-beta-D-ribosylamine in the cytoplasm. glutamine phosphoribosyldiphosphate amidotransferase (EC 2.4.2.14), encoded by COBRAProtein390.
- ATP + Glycine + 5-Phospho-beta-D-ribosylamine => ADP + N1-(5-Phospho-D-ribosyl)glycinamide + H+ + Phosphate in the cytoplasm. phosphoribosylglycinamide synthetase, encoded by COBRAProtein663.
- Guanine + 5-Phospho-alpha-D-ribose 1-diphosphate => GMP + Diphosphate in the cytoplasm. guanine phosphoribosyltransferase (EC 2.4.2.22, 2.4.2.7, 2.4.2.8), encoded by COBRAProtein424.
- ATP + GMP <=> ADP + GDP in the cytoplasm. guanylate kinase (GMP:ATP) (EC 2.7.4.8), encoded by COBRAProtein356 or COBRAProtein355.
- dATP + GMP <=> dADP + GDP in the cytoplasm. guanylate kinase (GMP:dATP) (EC 2.7.4.8), encoded by COBRAProtein356 or COBRAProtein355.
- ATP + dAMP <=> ADP + dADP in the cytoplasm. deoxyadenylate kinase (EC 2.7.4.11, 2.7.4.13, 2.7.4.3), encoded by COBRAProtein59.
- ATP + dADP <=> ADP + dATP in the cytoplasm. nucleoside-diphosphate kinase (ATP:dADP) (EC 2.7.4.6), encoded by COBRAProtein554.
- dATP + H2O => dAMP + H+ + Diphosphate in the cytoplasm. Nucleoside triphosphate pyrophosphorylase (datp) (EC 3.6.1.19, 3.6.1.9), encoded by COBRAProtein575 or COBRAProtein576.
- dAMP + H2O => Deoxyadenosine + Phosphate in the cytoplasm. 2'-Deoxyadenosine 5'-monophosphate phosphohydrolase (EC 3.1.3.5, 3.1.3.89), encoded by COBRAProtein556.
- ATP + Deoxyadenosine => ADP + dAMP + H+ in the cytoplasm. deoxyadenosine kinase (EC 2.7.1.145, 2.7.1.74, 2.7.1.76), encoded by COBRAProtein231 or COBRAProtein230.
- Cytidine + dATP <=> CMP + dADP + H+ in the cytoplasm. dATP cytidine 5 phosphotransferase, encoded by COBRAProtein228.
- dATP + Uridine <=> dADP + H+ + UMP in the cytoplasm. dATP uridine 5 phosphotransferase, encoded by COBRAProtein228.
- H2O + UMP => Phosphate + Uridine in the cytoplasm. 5'-nucleotidase (UMP) (EC 3.1.3.5), encoded by COBRAProtein556.
- H2O + Uridine => D-Ribose + Uracil in the cytoplasm. pyrimidine nucleosidase (uridine), encoded by COBRAProtein695.
- H2O + N_Ribosylnicotinamide <=> Nicotinamide + D-Ribose in the cytoplasm. N-ribosylnicotinamide ribohydrolase, encoded by COBRAProtein652 or COBRAProtein653.
- 5-Phospho-alpha-D-ribose 1-diphosphate + Uracil => Diphosphate + UMP in the cytoplasm. uracil phosphoribosyltransferase (EC 2.4.2.9), encoded by COBRAProtein805.
- ATP + UMP => ADP + UDP in the cytoplasm. uridylate kinase (UMP), encoded by COBRAProtein807.
- Uridine + UTP <=> H+ + UDP + UMP in the cytoplasm. UTP uridine 5 phosphotransferase, encoded by COBRAProtein228.
- dTTP + Uridine <=> dTDP + H+ + UMP in the cytoplasm. dTTP uridine 5 phosphotransferase, encoded by COBRAProtein228.
- ATP + dTMP <=> ADP + dTDP in the cytoplasm. dTMP kinase (EC 2.7.4.12, 2.7.4.13, 2.7.4.9), encoded by COBRAProtein282.
- ATP + dTDP <=> ADP + dTTP in the cytoplasm. nucleoside-diphosphate kinase (ATP:dTDP) (EC 2.7.4.6), encoded by COBRAProtein554.
- dTTP + H2O => dTMP + H+ + Diphosphate in the cytoplasm. Nucleoside triphosphate pyrophosphorylase (dttp) (EC 3.6.1.19, 3.6.1.9), encoded by COBRAProtein575 or COBRAProtein576.
- dTMP + H2O => Phosphate + Thymidine in the cytoplasm. 5'-nucleotidase (dTMP) (EC 3.1.3.35, 3.1.3.5, 3.1.3.89), encoded by COBRAProtein556.
- ATP + Thymidine => ADP + dTMP + H+ in the cytoplasm. thymidine kinase (ATP:thymidine) (EC 2.7.1.145, 2.7.1.21), encoded by COBRAProtein283.
- GTP + Thymidine => dTMP + GDP + H+ in the cytoplasm. thymidine kinase (GTP:Thymidine), encoded by COBRAProtein283.
- Cytidine + dTTP <=> CMP + dTDP + H+ in the cytoplasm. dTTP cytidine 5 phosphotransferase, encoded by COBRAProtein228.
- dCTP + Uridine <=> dCDP + H+ + UMP in the cytoplasm. dCTP uridine 5 phosphotransferase, encoded by COBRAProtein228.
- ATP + dCMP <=> ADP + dCDP in the cytoplasm. cytidylate kinase (dCMP) (EC 2.7.4.13, 2.7.4.14, 2.7.4.25), encoded by COBRAProtein229.
- ATP + dCDP <=> ADP + dCTP in the cytoplasm. nucleoside-diphosphate kinase (ATP:dCDP) (EC 2.7.4.6), encoded by COBRAProtein554.
- dCTP + H2O => dCMP + H+ + Diphosphate in the cytoplasm. Nucleoside triphosphate pyrophosphorylase (dctp) (EC 3.6.1.12, 3.6.1.65, 3.6.1.9), encoded by COBRAProtein575 or COBRAProtein576.
- ATP + Deoxycytidine <=> ADP + dCMP + H+ in the cytoplasm. deoxycytidine kinase, encoded by COBRAProtein228.
- dCMP + H2O + H+ => dUMP + Ammonium in the cytoplasm. dCMP deaminase (EC 3.5.4.12), encoded by COBRAProtein247.
- dUMP + H2O => Deoxyuridine + Phosphate in the cytoplasm. 2'-Deoxyuridine 5'-monophosphate phosphohydrolase (EC 3.1.3.5, 3.1.3.89), encoded by COBRAProtein556.
- ATP + Deoxyuridine => ADP + dUMP + H+ in the cytoplasm. deoxyuridine kinase (ATP:Deoxyuridine) (EC 2.7.1.145, 2.7.1.21), encoded by COBRAProtein283.
- dUMP + 5,10-Methylenetetrahydrofolate => 7,8-Dihydrofolate + dTMP in the cytoplasm. thymidylate synthase (EC 2.1.1.45), encoded by COBRAProtein771.
- ATP + dUMP => ADP + dUDP in the cytoplasm. uridylate kinase (dUMP), encoded by COBRAProtein807.
- ATP + dUDP <=> ADP + dUTP in the cytoplasm. nucleoside-diphosphate kinase (ATP:dUDP) (EC 2.7.4.6), encoded by COBRAProtein554.
- dUTP + H2O => dUMP + H+ + Diphosphate in the cytoplasm. dUTP diphosphatase (EC 3.6.1.-, 3.6.1.23, 3.6.1.9), encoded by COBRAProtein285 or COBRAProtein286.
- Cytidine + dUTP <=> CMP + dUDP + H+ in the cytoplasm. dUTP cytidine 5 phosphotransferase, encoded by COBRAProtein228.
- dUTP + Uridine <=> dUDP + H+ + UMP in the cytoplasm. dUTP uridine 5 phosphotransferase, encoded by COBRAProtein228.
- dGTP + Uridine <=> dGDP + H+ + UMP in the cytoplasm. dGTP uridine 5 phosphotransferase, encoded by COBRAProtein228.
- ATP + dGDP <=> ADP + dGTP in the cytoplasm. nucleoside-diphosphate kinase (ATP:dGDP) (EC 2.7.4.6), encoded by COBRAProtein554.
- Cytidine + dGTP <=> CMP + dGDP + H+ in the cytoplasm. dGTP cytidine 5 phosphotransferase, encoded by COBRAProtein228.
- ATP + dGMP <=> ADP + dGDP in the cytoplasm. deoxyguanylate kinase (dGMP:ATP) (EC 2.7.4.12, 2.7.4.13, 2.7.4.8), encoded by COBRAProtein356.
- dCMP + H2O => Deoxycytidine + Phosphate in the cytoplasm. 2'-Deoxycytidine 5'-monophosphate phosphohydrolase (EC 3.1.3.5, 3.1.3.89), encoded by COBRAProtein556.
- Cytidine + dCTP <=> CMP + dCDP + H+ in the cytoplasm. dCTP cytidine 5 phosphotransferase, encoded by COBRAProtein228.
- ATP + Uridine => ADP + H+ + UMP in the cytoplasm. uridine kinase (ATP:Uridine) (EC 2.7.1.213, 2.7.1.48), encoded by COBRAProtein228.
- GTP + Uridine => GDP + H+ + UMP in the cytoplasm. uridine kinase (GTP:Uridine) (EC 2.7.1.48), encoded by COBRAProtein228.
- ITP + Uridine => H+ + IDP + UMP in the cytoplasm. uridine kinase (ITP:Uridine) (EC 2.7.1.48), encoded by COBRAProtein228.
- ATP + IDP <=> ADP + ITP in the cytoplasm. nucleoside-diphophate kinase (ATP:IDP) (EC 2.7.4.6), encoded by COBRAProtein554.
- Cytidine + ITP => CMP + H+ + IDP in the cytoplasm. cytidine kinase (ITP), encoded by COBRAProtein228.
- H2O + ITP => H+ + IMP + Diphosphate in the cytoplasm. Nucleoside triphosphate pyrophosphorylase (itp) (EC 3.6.1.-, 3.6.1.8, 3.6.1.9), encoded by COBRAProtein575 or COBRAProtein576.
- H2O + IMP <=> 5-Formamido-1-(5-phospho-D-ribosyl)imidazole-4-carboxamide in the cytoplasm. IMP cyclohydrolase (EC 2.1.2.3, 3.5.4.10), encoded by COBRAProtein81.
- H2O + IMP + Nicotinamide adenine dinucleotide => H+ + Nicotinamide adenine dinucleotide - reduced + Xanthosine 5-phosphate in the cytoplasm. IMP dehydrogenase (EC 1.1.1.205), encoded by COBRAProtein465.
- ATP + L-Glutamine + H2O + Xanthosine 5-phosphate => AMP + L-Glutamate + GMP + 2 H+ + Diphosphate in the cytoplasm. GMP synthase (glutamine-hydrolysing) (EC 6.3.5.2), encoded by COBRAProtein405 or COBRAProtein57 or COBRAProtein56.
- GMP + 2 H+ + Nicotinamide adenine dinucleotide phosphate - reduced => IMP + Nicotinamide adenine dinucleotide phosphate + Ammonium in the cytoplasm. GMP reductase (EC 1.7.1.7), encoded by COBRAProtein404.
- H2O + IMP => Inosine + Phosphate in the cytoplasm. 5'-nucleotidase (IMP) (EC 3.1.3.5, 3.1.3.99), encoded by COBRAProtein556.
- H2O + Inosine => Hypoxanthine + D-Ribose in the cytoplasm. purine nucleosidase (inosine), encoded by COBRAProtein651 or COBRAProtein652 or COBRAProtein653.
- Inosine + Phosphate <=> Hypoxanthine + alpha-D-Ribose 1-phosphate in the cytoplasm. purine-nucleoside phosphorylase (Inosine) (EC 2.4.2.1, 2.4.2.15), encoded by COBRAProtein284.
- Adenosine + Phosphate <=> Adenine + alpha-D-Ribose 1-phosphate in the cytoplasm. purine-nucleoside phosphorylase (Adenosine) (EC 2.4.2.1), encoded by COBRAProtein284.
- Adenine + H2O + H+ => Hypoxanthine + Ammonium in the cytoplasm. adenine deaminase (EC 3.5.4.2), encoded by COBRAProtein58.
- Guanosine + Phosphate <=> Guanine + alpha-D-Ribose 1-phosphate in the cytoplasm. purine-nucleoside phosphorylase (Guanosine) (EC 2.4.2.1, 2.4.2.15), encoded by COBRAProtein284.
- Phosphate + Xanthosine <=> alpha-D-Ribose 1-phosphate + Xanthine in the cytoplasm. purine-nucleoside phosphorylase (Xanthosine) (EC 2.4.2.-, 2.4.2.1), encoded by COBRAProtein284.
- 5-Phospho-alpha-D-ribose 1-diphosphate + Xanthine => Diphosphate + Xanthosine 5-phosphate in the cytoplasm. xanthine phosphoribosyltransferase (EC 2.4.2.22, 2.4.2.8), encoded by COBRAProtein810.
- H2O + Xanthosine 5-phosphate => Phosphate + Xanthosine in the cytoplasm. 5'-nucleotidase (XMP) (EC 3.1.3.5), encoded by COBRAProtein556.
- H2O + Xanthosine => D-Ribose + Xanthine in the cytoplasm. purine nucleosidase (xanthosine), encoded by COBRAProtein651 or COBRAProtein652 or COBRAProtein653.
- GMP + H2O => Guanosine + Phosphate in the cytoplasm. 5'-nucleotidase (GMP) (EC 3.1.3.5), encoded by COBRAProtein556.
- Guanosine + H2O => Guanine + D-Ribose in the cytoplasm. purine nucleosidase (guanosine), encoded by COBRAProtein651 or COBRAProtein652 or COBRAProtein653.
- H2O + ITP => H+ + IDP + Phosphate in the cytoplasm. nucleoside-triphosphatase (ITP) (EC 3.6.1, 3.6.1.5), encoded by COBRAProtein889 or COBRAProtein888.
- ATP + CMP <=> ADP + CDP in the cytoplasm. cytidylate kinase (CMP) (EC 2.7.4.14, 2.7.4.25), encoded by COBRAProtein229.
- ATP + CDP <=> ADP + CTP in the cytoplasm. nucleoside-diphosphate kinase (ATP:CDP) (EC 2.7.4.6), encoded by COBRAProtein554.
- CTP + H2O => CMP + H+ + Diphosphate in the cytoplasm. Nucleoside triphosphate pyrophosphorylase (ctp) (EC 3.6.1.65, 3.6.1.8, 3.6.1.9), encoded by COBRAProtein575 or COBRAProtein576.
- CTP + Reduced thioredoxin => dCTP + H2O + Oxidized thioredoxin in the cytoplasm. ribonucleoside-triphosphate reductase (CTP) (EC 1.17.4.2), encoded by COBRAProtein716 or COBRAProtein138.
- CTP + H2O => CDP + H+ + Phosphate in the cytoplasm. nucleoside-triphosphatase (CTP) (EC 3.6.1.15, 3.6.1.5), encoded by COBRAProtein889 or COBRAProtein888.
- CDP + Reduced thioredoxin => dCDP + H2O + Oxidized thioredoxin in the cytoplasm. ribonucleoside-diphosphate reductase (CDP) (EC 1.17.4.1), encoded by COBRAProtein714 and COBRAProtein715.
- CMP + H2O + H+ => Ammonium + UMP in the cytoplasm. dCMP deaminase (CMP), encoded by COBRAProtein247.
- (S)-Dihydroorotate + H2O <=> N-Carbamoyl-L-aspartate + H+ in the cytoplasm. dihydroorotase (EC 3.5.2.3), encoded by COBRAProtein264.
- ATP + Deoxyinosine => ADP + dIMP in the cytoplasm. deoxyinosine kinase, encoded by COBRAProtein230 or COBRAProtein231.
- dITP + H2O <=> dIMP + Diphosphate in the cytoplasm. 2'-Deoxyinosine-5'-triphosphate pyrophosphohydrolase (EC 3.6.1.-, 3.6.1.66), encoded by COBRAProtein574.
- ATP + GTP => AMP + Guanosine 3-diphosphate 5-triphosphate + H+ in the cytoplasm. GTP diphosphokinase (EC 2.7.6.5), encoded by COBRAProtein421 or COBRAProtein423 or COBRAProtein422.
- Guanosine 3-diphosphate 5-triphosphate + H2O => H+ + Phosphate + Guanosine 3',5'-bis(diphosphate) in the cytoplasm. guanosine 3'-diphosphate 5'-triphosphate 5'-phosphohydrolase (EC 3.6.1.11, 3.6.1.40), encoded by COBRAProtein655 or COBRAProtein291 or COBRAProtein293.
- H2O + Guanosine 3',5'-bis(diphosphate) => GDP + H+ + Diphosphate in the cytoplasm. guanosine-3',5'-bis(diphosphate) 3'-diphosphatase (EC 3.1.7.2), encoded by COBRAProtein422.
- ATP + GDP <=> ADP + GTP in the cytoplasm. nucleoside-diphosphate kinase (ATP:GDP) (EC 2.7.4.6), encoded by COBRAProtein554.
- ATP + UDP <=> ADP + UTP in the cytoplasm. nucleoside-diphosphate kinase (ATP:UDP) (EC 2.7.4.6), encoded by COBRAProtein554.
- ATP + Ammonium + UTP => ADP + CTP + 2 H+ + Phosphate in the cytoplasm. CTP synthase (NH3) (EC 6.3.4.2), encoded by COBRAProtein217.
- ATP + L-Glutamine + H2O + UTP => ADP + CTP + L-Glutamate + 2 H+ + Phosphate in the cytoplasm. CTP synthase (glutamine) (EC 6.3.4.2), encoded by COBRAProtein217.
- H2O + UTP => H+ + Diphosphate + UMP in the cytoplasm. Nucleoside triphosphate pyrophosphorylase (utp) (EC 3.6.1.8, 3.6.1.9), encoded by COBRAProtein575 or COBRAProtein576.
- Reduced thioredoxin + UTP => dUTP + H2O + Oxidized thioredoxin in the cytoplasm. ribonucleoside-triphosphate reductase (UTP) (EC 1.17.4.2), encoded by COBRAProtein716 or COBRAProtein138.
- Cytidine + UTP <=> CMP + H+ + UDP in the cytoplasm. UTP cytidine 5 phosphotransferase, encoded by COBRAProtein228.
- CMP + H2O => Cytidine + Phosphate in the cytoplasm. 5'-nucleotidase (CMP) (EC 3.1.3.5, 3.1.3.91), encoded by COBRAProtein556.
- ATP + Cytidine => ADP + CMP + H+ in the cytoplasm. cytidine kinase (ATP) (EC 2.7.1.213, 2.7.1.48), encoded by COBRAProtein228.
- Cytidine + GTP => CMP + GDP + H+ in the cytoplasm. cytidine kinase (GTP) (EC 2.7.1.213, 2.7.1.48), encoded by COBRAProtein228.
- AMP + H2O => Adenosine + Phosphate in the cytoplasm. 5'-nucleotidase (AMP) (EC 3.1.3.5), encoded by COBRAProtein556.
- Adenosine + H2O + H+ => Inosine + Ammonium in the cytoplasm. Adenosine deaminase (EC 3.5.4.4), encoded by COBRAProtein54.
- Adenosine + H2O => Adenine + D-Ribose in the cytoplasm. purine nucleosidase (adenosine), encoded by COBRAProtein651 or COBRAProtein652 or COBRAProtein653.
- GTP + H2O => GDP + H+ + Phosphate in the cytoplasm. GTP hydrolase (EC 3.6.1.15, 3.6.1.5, 3.6.5.1), encoded by COBRAProtein572 or COBRAProtein573 or COBRAProtein570 or COBRAProtein571.
- H2O + XTP => H+ + Diphosphate + Xanthosine 5-phosphate in the cytoplasm. Nucleoside triphosphate pyrophosphorylase (xtp) (EC 3.6.1.-, 3.6.1.66), encoded by COBRAProtein574.
- GTP + H2O => GMP + H+ + Diphosphate in the cytoplasm. Nucleoside triphosphate pyrophosphorylase (gtp) (EC 3.6.1.-, 3.6.1.8, 3.6.1.9), encoded by COBRAProtein575 or COBRAProtein576.
- ATP + H2O => AMP + H+ + Diphosphate in the cytoplasm. Nucleoside triphosphate pyrophosphorylase (atp) (EC 3.6.1.8, 3.6.1.9), encoded by COBRAProtein575 or COBRAProtein576.
- H+ + Orotidine 5-phosphate => CO2 + UMP in the cytoplasm. orotidine-5'-phosphate decarboxylase (EC 4.1.1.23), encoded by COBRAProtein583.
- cAMP + H2O => AMP + H+ in the cytoplasm. 3',5'-cyclic-nucleotide phosphodiesterase (EC 3.1.4.17, 3.1.4.53), encoded by COBRAProtein592.
- 3,5-Cyclic dAMP + H2O => dAMP + H+ in the cytoplasm. 3',5'-cyclic-nucleotide phosphodiesterase (EC 3.1.4.17), encoded by COBRAProtein592.
- 3,5-Cyclic IMP + H2O => H+ + IMP in the cytoplasm. 3',5'-cyclic-nucleotide phosphodiesterase, encoded by COBRAProtein592.
- 3,5-Cyclic GMP + H2O => GMP + H+ in the cytoplasm. 3',5'-cyclic-nucleotide phosphodiesterase (EC 3.1.4.17, 3.1.4.35), encoded by COBRAProtein592.
- 3,5-Cyclic CMP + H2O => CMP + H+ in the cytoplasm. 3',5'-cyclic-nucleotide phosphodiesterase, encoded by COBRAProtein592.
- ATP + N2-Formyl-N1-(5-phospho-D-ribosyl)glycinamide + L-Glutamine + H2O => ADP + 2-(Formamido)-N1-(5-phospho-D-ribosyl)acetamidine + L-Glutamate + 2 H+ + Phosphate in the cytoplasm. phosphoribosylformylglycinamidine synthase (EC 6.3.5.3), encoded by COBRAProtein669 and COBRAProtein670 and COBRAProtein671.
- ATP + 2-(Formamido)-N1-(5-phospho-D-ribosyl)acetamidine => ADP + 5-amino-1-(5-phospho-D-ribosyl)imidazole + H+ + Phosphate in the cytoplasm. phosphoribosylaminoimidazole synthetase (EC 6.3.3.1), encoded by COBRAProtein665.
- 5-amino-1-(5-phospho-D-ribosyl)imidazole + CO2 => 5-amino-1-(5-phospho-D-ribosyl)imidazole-4-carboxylate + H+ in the cytoplasm. phosphoribosylaminoimidazole carboxylase, encoded by (COBRAProtein83 and COBRAProtein84) or (COBRAProtein82 and COBRAProtein84).
- 5-amino-1-(5-phospho-D-ribosyl)imidazole-4-carboxylate + L-Aspartate + ATP <=> (S)-2-[5-Amino-1-(5-phospho-D-ribosyl)imidazole-4-carboxamido]succinate + ADP + H+ + Phosphate in the cytoplasm. phosphoribosylaminoimidazolesuccinocarboxamide synthase, encoded by COBRAProtein667.
- (S)-2-[5-Amino-1-(5-phospho-D-ribosyl)imidazole-4-carboxamido]succinate => 5-Amino-1-(5-Phospho-D-ribosyl)imidazole-4-carboxamide + Fumarate in the cytoplasm. adenylosuccinate lyase, encoded by COBRAProtein66.
- 5-amino-1-(5-phospho-D-ribosyl)imidazole + ATP + Bicarbonate => 5-phosphoribosyl-5-carboxyaminoimidazole + ADP + 2 H+ + Phosphate in the cytoplasm. 5-amino-1-(5-phospho-D-ribosyl)imidazole:carbon-dioxide ligase (ADP-forming) (EC 6.3.4.18), encoded by COBRAProtein83.
- 5-phosphoribosyl-5-carboxyaminoimidazole => 5-amino-1-(5-phospho-D-ribosyl)imidazole-4-carboxylate in the cytoplasm. 5-carboxyamino-1-(5-phospho-D-ribosyl)imidazole carboxymutase (EC 5.4.99.18), encoded by COBRAProtein84.
- ADP + Reduced thioredoxin => dADP + H2O + Oxidized thioredoxin in the cytoplasm. ribonucleoside-diphosphate reductase (ADP) (EC 1.17.4.1), encoded by COBRAProtein714 and COBRAProtein715.
- GDP + Reduced thioredoxin => dGDP + H2O + Oxidized thioredoxin in the cytoplasm. ribonucleoside-diphosphate reductase (GDP) (EC 1.17.4.1), encoded by COBRAProtein714 and COBRAProtein715.
- Reduced thioredoxin + UDP => dUDP + H2O + Oxidized thioredoxin in the cytoplasm. ribonucleoside-diphosphate reductase (UDP) (EC 1.17.4.1), encoded by COBRAProtein714 and COBRAProtein715.
- ATP + Reduced thioredoxin => dATP + H2O + Oxidized thioredoxin in the cytoplasm. ribonucleoside-triphosphate reductase (ATP) (EC 1.17.4.2), encoded by COBRAProtein716 or COBRAProtein138.
- GTP + Reduced thioredoxin => dGTP + H2O + Oxidized thioredoxin in the cytoplasm. ribonucleoside-triphosphate reductase (GTP) (EC 1.17.4.2), encoded by COBRAProtein716 or COBRAProtein138.
- ATP + GDP => AMP + Guanosine 3',5'-bis(diphosphate) in the cytoplasm. GDP diphosphokinase (EC 2.7.6.5), encoded by COBRAProtein422.
- ATP + Deoxyguanosine => ADP + dGMP + H+ in the cytoplasm. deoxyguanosine kinase (EC 2.7.1.113, 2.7.1.145, 2.7.1.74), encoded by COBRAProtein230 or COBRAProtein231.
- dGMP + H2O => Deoxyguanosine + Phosphate in the cytoplasm. 2'-Deoxyguanosine 5'-monophosphate phosphohydrolase (EC 3.1.3.5, 3.1.3.89), encoded by COBRAProtein556.
- ATP + DIDP; 2'-deoxyinosine-5'-diphosphate(3-) => ADP + dITP in the cytoplasm. ATP:nucleoside-diphosphate phosphatransferase (EC 2.7.4.6), encoded by COBRAProtein554.
- dITP + H2O => DIDP; 2'-deoxyinosine-5'-diphosphate(3-) + H+ + Phosphate in the cytoplasm. nucleoside-triphosphatase (dITP), encoded by COBRAProtein889 or COBRAProtein888.